Fructose and mannose metabolism in an organism or community that the file does not name
Subsystem of Saccharomyces (27410/group-assignment-2021-Group-69420-lycopene-production-in-S.cerevisiae), a genome-scale metabolic model of an organism or community that the file does not name. It holds 3 reactions and 5 genes.
The model file names no subsystems; reactions are grouped by the subsystem or pathway that their identifiers have in BiGG, VMH, KEGG or MetaCyc, so a group may be only a fragment of its pathway.

- D-Fructose 1-phosphate <=> Dihydroxyacetone phosphate + D-Glyceraldehyde in the cytosol. D Fructose 1 phosphate D glyceraldehyde 3 phosphate lyase (EC 4.1.2.13), encoded by NP_012863.1.
- GTP + H+ + D-Mannose 1-phosphate => GDP-D-mannose + Diphosphate in the cytosol. Mannose 1 phosphate guanylyltransferase (EC 2.7.7.13), encoded by NP_010228.1 or NP_010497.3.
- Nicotinamide adenine dinucleotide + D-Sorbitol => D-Fructose + H+ + Nicotinamide adenine dinucleotide - reduced in the cytosol. D sorbitol dehydrogenase  D fructose producing (EC 1.1.1.15), encoded by NP_012693.1 or NP_014265.3.